AGORA2 Escherichia coli KTE179: Plant polysaccharide degradation
Organism: Escherichia coli KTE179
5 reactions and 4 genes.

- Apigenin 7-O-beta-D-glucoside + UDP-apiose ⇌ Apigenin 7-O-[beta-D-apiosyl-(1->2)-beta-D-glucoside] + H+ + UDP in the cytosol. UDP-apiose:apigenin 7-O-beta-D-glucoside 2-O-beta-D-apiofuranosyltransferase, encoded by WKW_RS21855.
- L-arabinose + ATP ⇌ ADP + beta-L-Arabinose 1-phosphate in the cytosol. ATP:L-arabinose 1-phosphotransferase, encoded by WKW_RS03685 or WP_000144110.1.
- H2O + Melibiose → D-Galactose + D-glucose in the cytosol. a-galactosidase (melibiose) (EC 3.2.1.22), encoded by WKW_RS02465.
- H2O + Stachyose ⇌ D-Galactose + Raffinose in the cytosol. a-galactosidase (stachyose) (EC 3.2.1.22), encoded by WKW_RS02465.
- H2O + Raffinose → D-Galactose + Sucrose in the cytosol. Raffinose galactohydrolase (EC 3.2.1.22), encoded by WKW_RS02465.